Cell Envelope Biosynthesis in an organism or community that the file does not name
Subsystem of nls_ecoli_cf_ColiPruned (nlarusstone/cf_fba), a genome-scale metabolic model of an organism or community that the file does not name. It holds 55 reactions.
The model file names no subsystems; reactions are grouped by the subsystem or pathway that their identifiers have in BiGG, VMH, KEGG or MetaCyc, so a group may be only a fragment of its pathway.

1. 3-oxoacyl-[acyl-carrier-protein] reductase (n-C4:0) (3OAR40), EC 1.1.1.100
   Acetoacetyl ACP + H + Nicotinamide adenine dinucleotide phosphate reduced <=> 3R 3 Hydroxyacyl acyl carrier protein + Nicotinamide adenine dinucleotide phosphate  (internal_Species)

2. 3-hydroxyacyl-[acyl-carrier-protein] dehydratase (n-C4:0) (3HAD40), EC 4.2.1.58
   3R 3 Hydroxyacyl acyl carrier protein => But 2 enoyl acyl carrier protein + H2O  (internal_Species)

3. Enoyl-[acyl-carrier-protein] reductase (NADH) (n-C4:0) (EAR40x), EC 2.3.1.-
   But 2 enoyl acyl carrier protein + H + Nicotinamide adenine dinucleotide reduced => Butyryl ACP n C40ACP + Nicotinamide adenine dinucleotide  (internal_Species)

4. 3-oxoacyl-[acyl-carrier-protein] synthase (n-C6:0) (3OAS60), EC 2.3.1.86
   Butyryl ACP n C40ACP + H + Malonyl acyl carrier protein => 3 Oxohexanoyl acyl carrier protein + acyl carrier protein + CO2  (internal_Species)

5. 3-oxoacyl-[acyl-carrier-protein] reductase (n-C6:0) (3OAR60), EC 1.1.1.100, 2.3.1.-, 2.3.1.85
   3 Oxohexanoyl acyl carrier protein + H + Nicotinamide adenine dinucleotide phosphate reduced <=> R 3 Hydroxyhexanoyl acyl carrier protein + Nicotinamide adenine dinucleotide phosphate  (internal_Species)

6. 3-hydroxyacyl-[acyl-carrier-protein] dehydratase (n-C6:0) (3HAD60), EC 2.3.1.-, 2.3.1.85, 2.3.1.86
   R 3 Hydroxyhexanoyl acyl carrier protein => H2O + trans Hex 2 enoyl acyl carrier protein  (internal_Species)

7. Enoyl-[acyl-carrier-protein] reductase (NADH) (n-C6:0) (EAR60x), EC 2.3.1.-
   H + Nicotinamide adenine dinucleotide reduced + trans Hex 2 enoyl acyl carrier protein => Hexanoyl ACP n C60ACP + Nicotinamide adenine dinucleotide  (internal_Species)

8. 3-oxoacyl-[acyl-carrier-protein] synthase (n-C8:0) (3OAS80), EC 2.3.1.86
   H + Hexanoyl ACP n C60ACP + Malonyl acyl carrier protein => 3 Oxooctanoyl acyl carrier protein + acyl carrier protein + CO2  (internal_Species)

9. 3-oxoacyl-[acyl-carrier-protein] reductase (n-C8:0) (3OAR80), EC 1.1.1.100, 2.3.1.-, 2.3.1.85
   3 Oxooctanoyl acyl carrier protein + H + Nicotinamide adenine dinucleotide phosphate reduced <=> R 3 Hydroxyoctanoyl acyl carrier protein + Nicotinamide adenine dinucleotide phosphate  (internal_Species)

10. 3-hydroxyacyl-[acyl-carrier-protein] dehydratase (n-C8:0) (3HAD80), EC 2.3.1.-, 2.3.1.85, 2.3.1.86
   R 3 Hydroxyoctanoyl acyl carrier protein => H2O + trans Oct 2 enoyl acyl carrier protein  (internal_Species)

11. Enoyl-[acyl-carrier-protein] reductase (NADH) (n-C8:0) (EAR80x), EC 2.3.1.-
   H + Nicotinamide adenine dinucleotide reduced + trans Oct 2 enoyl acyl carrier protein => Nicotinamide adenine dinucleotide + Octanoyl ACP n C80ACP  (internal_Species)

12. 3-oxoacyl-[acyl-carrier-protein] synthase (n-C10:0) (3OAS100), EC 2.3.1.86
   H + Malonyl acyl carrier protein + Octanoyl ACP n C80ACP => 3 Oxodecanoyl acyl carrier protein + acyl carrier protein + CO2  (internal_Species)

13. 3-oxoacyl-[acyl-carrier-protein] reductase (n-C10:0) (3OAR100), EC 1.1.1.100, 2.3.1.-, 2.3.1.85
   3 Oxodecanoyl acyl carrier protein + H + Nicotinamide adenine dinucleotide phosphate reduced <=> R 3 Hydroxydecanoyl acyl carrier protein + Nicotinamide adenine dinucleotide phosphate  (internal_Species)

14. 3-hydroxyacyl-[acyl-carrier-protein] dehydratase (n-C10:0) (3HAD100), EC 2.3.1.-, 2.3.1.85, 2.3.1.86
   R 3 Hydroxydecanoyl acyl carrier protein => H2O + trans Dec 2 enoyl acyl carrier protein  (internal_Species)

15. Enoyl-[acyl-carrier-protein] reductase (NADH) (n-C10:0) (EAR100x), EC 2.3.1.-
   H + Nicotinamide adenine dinucleotide reduced + trans Dec 2 enoyl acyl carrier protein => Decanoyl ACP n C100ACP + Nicotinamide adenine dinucleotide  (internal_Species)

16. 3-oxoacyl-[acyl-carrier-protein] synthase (n-C12:0) (3OAS120), EC 2.3.1.86
   Decanoyl ACP n C100ACP + H + Malonyl acyl carrier protein => 3 Oxododecanoyl acyl carrier protein + acyl carrier protein + CO2  (internal_Species)

17. 3-oxoacyl-[acyl-carrier-protein] reductase (n-C12:0) (3OAR120), EC 1.1.1.100, 2.3.1.-, 2.3.1.85
   3 Oxododecanoyl acyl carrier protein + H + Nicotinamide adenine dinucleotide phosphate reduced <=> R 3 Hydroxydodecanoyl acyl carrier protein + Nicotinamide adenine dinucleotide phosphate  (internal_Species)

18. 3-hydroxyacyl-[acyl-carrier-protein] dehydratase (n-C12:0) (3HAD120), EC 2.3.1.-, 2.3.1.85, 2.3.1.86
   R 3 Hydroxydodecanoyl acyl carrier protein => H2O + trans Dodec 2 enoyl acyl carrier protein  (internal_Species)

19. Enoyl-[acyl-carrier-protein] reductase (NADH) (n-C12:0) (EAR120x), EC 2.3.1.-
   H + Nicotinamide adenine dinucleotide reduced + trans Dodec 2 enoyl acyl carrier protein => Dodecanoyl ACP n C120ACP + Nicotinamide adenine dinucleotide  (internal_Species)

20. 3-oxoacyl-[acyl-carrier-protein] synthase (n-C14:0) (3OAS140), EC 2.3.1.86
   Dodecanoyl ACP n C120ACP + H + Malonyl acyl carrier protein => 3 Oxotetradecanoyl acyl carrier protein + acyl carrier protein + CO2  (internal_Species)

21. 3-oxoacyl-[acyl-carrier-protein] reductase (n-C14:0) (3OAR140), EC 1.1.1.100, 2.3.1.-, 2.3.1.85
   3 Oxotetradecanoyl acyl carrier protein + H + Nicotinamide adenine dinucleotide phosphate reduced <=> R 3 Hydroxytetradecanoyl acyl carrier protein + Nicotinamide adenine dinucleotide phosphate  (internal_Species)

22. 3-hydroxyacyl-[acyl-carrier-protein] dehydratase (n-C14:0) (3HAD140), EC 2.3.1.-, 2.3.1.85, 2.3.1.86
   R 3 Hydroxytetradecanoyl acyl carrier protein => H2O + trans Tetradec 2 enoyl acyl carrier protein  (internal_Species)

23. Enoyl-[acyl-carrier-protein] reductase (NADH) (n-C14:0) (EAR140x), EC 2.3.1.-
   H + Nicotinamide adenine dinucleotide reduced + trans Tetradec 2 enoyl acyl carrier protein => Myristoyl ACP n C140ACP + Nicotinamide adenine dinucleotide  (internal_Species)

24. 3-oxoacyl-[acyl-carrier-protein] synthase (n-C16:0) (3OAS160), EC 2.3.1.86
   H + Malonyl acyl carrier protein + Myristoyl ACP n C140ACP => 3 Oxohexadecanoyl acyl carrier protein + acyl carrier protein + CO2  (internal_Species)

25. 3-oxoacyl-[acyl-carrier-protein] reductase (n-C16:0) (3OAR160), EC 1.1.1.100, 2.3.1.-, 2.3.1.85
   3 Oxohexadecanoyl acyl carrier protein + H + Nicotinamide adenine dinucleotide phosphate reduced <=> R 3 hydroxypalmitoyl acyl carrier protein + Nicotinamide adenine dinucleotide phosphate  (internal_Species)

26. 3-hydroxyacyl-[acyl-carrier-protein] dehydratase (n-C16:0) (3HAD160), EC 2.3.1.-, 2.3.1.85, 2.3.1.86
   R 3 hydroxypalmitoyl acyl carrier protein => H2O + trans Hexadec 2 enoyl acyl carrier protein  (internal_Species)

27. Enoyl-[acyl-carrier-protein] reductase (NADH) (n-C16:0) (EAR160x), EC 1.3.1.9
   H + Nicotinamide adenine dinucleotide reduced + trans Hexadec 2 enoyl acyl carrier protein => Nicotinamide adenine dinucleotide + Palmitoyl ACP n C160ACP  (internal_Species)

28. Trans-2-decenoyl-ACP isomerase (T2DECAI)
   trans Dec 2 enoyl acyl carrier protein <=> cis dec 3 enoyl acyl carrier protein n C101  (internal_Species)

29. 3-oxoacyl-[acyl-carrier-protein] synthase (n-C12:1) (3OAS121), EC 2.3.1.41
   cis dec 3 enoyl acyl carrier protein n C101 + H + Malonyl acyl carrier protein => 3 oxo cis dodec 5 enoyl acyl carrier protein + acyl carrier protein + CO2  (internal_Species)

30. 3-oxoacyl-[acyl-carrier-protein] reductase (n-C12:1) (3OAR121), EC 1.1.1.100
   3 oxo cis dodec 5 enoyl acyl carrier protein + H + Nicotinamide adenine dinucleotide phosphate reduced => R 3 hydroxy cis dodec 5 enoyl acyl carrier protein + Nicotinamide adenine dinucleotide phosphate  (internal_Species)

31. 3-hydroxyacyl-[acyl-carrier-protein] dehydratase (n-C12:1) (3HAD121), EC 4.2.1.61
   R 3 hydroxy cis dodec 5 enoyl acyl carrier protein => H2O + trans 3 cis 5 dodecenoyl acyl carrier protein  (internal_Species)

32. Enoyl-[acyl-carrier-protein] reductase (NADH) (n-C12:1) (EAR121x), EC 1.3.1.9
   H + Nicotinamide adenine dinucleotide reduced + trans 3 cis 5 dodecenoyl acyl carrier protein => cis dodec 5 enoyl acyl carrier protein n C121 + Nicotinamide adenine dinucleotide  (internal_Species)

33. 3-oxoacyl-[acyl-carrier-protein] synthase (n-C14:1) (3OAS141), EC 2.3.1.41
   cis dodec 5 enoyl acyl carrier protein n C121 + H + Malonyl acyl carrier protein => 3 oxo cis myristol 7 eoyl acyl carrier protein + acyl carrier protein + CO2  (internal_Species)

34. 3-oxoacyl-[acyl-carrier-protein] reductase (n-C14:1) (3OAR141), EC 1.1.1.100
   3 oxo cis myristol 7 eoyl acyl carrier protein + H + Nicotinamide adenine dinucleotide phosphate reduced => R 3 hydroxy cis myristol 7 eoyl acyl carrier protein + Nicotinamide adenine dinucleotide phosphate  (internal_Species)

35. 3-hydroxyacyl-[acyl-carrier-protein] dehydratase (n-C14:1) (3HAD141), EC 4.2.1.61
   R 3 hydroxy cis myristol 7 eoyl acyl carrier protein => H2O + trans 3 cis 7 myristoleoyl acyl carrier protein  (internal_Species)

36. Enoyl-[acyl-carrier-protein] reductase (NADH) (n-C14:1) (EAR141x), EC 1.3.1.9
   H + Nicotinamide adenine dinucleotide reduced + trans 3 cis 7 myristoleoyl acyl carrier protein => Nicotinamide adenine dinucleotide + cis tetradec 7 enoyl acyl carrier protein n C141  (internal_Species)

37. 3-oxoacyl-[acyl-carrier-protein] synthase (n-C16:1) (3OAS161), EC 2.3.1.41
   H + Malonyl acyl carrier protein + cis tetradec 7 enoyl acyl carrier protein n C141 => 3 oxo cis palm 9 eoyl acyl carrier protein + acyl carrier protein + CO2  (internal_Species)

38. 3-oxoacyl-[acyl-carrier-protein] reductase (n-C16:1) (3OAR161), EC 1.1.1.100
   3 oxo cis palm 9 eoyl acyl carrier protein + H + Nicotinamide adenine dinucleotide phosphate reduced => R 3 hydroxy cis palm 9 eoyl acyl carrier protein + Nicotinamide adenine dinucleotide phosphate  (internal_Species)

39. 3-hydroxyacyl-[acyl-carrier-protein] dehydratase (n-C16:1) (3HAD161), EC 4.2.1.61
   R 3 hydroxy cis palm 9 eoyl acyl carrier protein => H2O + trans 3 cis 9 palmitoleoyl acyl carrier protein  (internal_Species)

40. Enoyl-[acyl-carrier-protein] reductase (NADH) (n-C16:1) (EAR161x), EC 1.3.1.9
   H + Nicotinamide adenine dinucleotide reduced + trans 3 cis 9 palmitoleoyl acyl carrier protein => cis hexadec 9 enoyl acyl carrier protein n C161 + Nicotinamide adenine dinucleotide  (internal_Species)

41. D-alanine-D-alanine ligase (reversible) (ALAALAr), EC 6.3.2.4
   2 D Alanine + ATP <=> ADP + D Alanyl D alanine + H + Phosphate  (internal_Species)

42. UDP-N-acetylmuramoyl-L-alanyl-D-glutamyl-meso-2,6-diaminopimeloyl-D-alanyl-D-alanine synthetase (UGMDDS), EC 6.3.2.10
   D Alanyl D alanine + ATP + UDP N acetylmuramoyl L alanyl D gamma glutamyl meso 2 6 diaminopimelate => ADP + H + Phosphate + UDP N acetylmuramoyl L alanyl D glutamyl meso 2 6 diaminopimeloyl D alanyl D alanine  (internal_Species)

43. Phospho-N-acetylmuramoyl-pentapeptide-transferase (meso-2,6-diaminopimelate) (PAPPT3), EC 2.7.8.13
   Undecaprenyl phosphate + UDP N acetylmuramoyl L alanyl D glutamyl meso 2 6 diaminopimeloyl D alanyl D alanine => Undecaprenyl diphospho N acetylmuramoyl L alanyl D glutamyl meso 2 6 diaminopimeloyl D alanyl D alanine + UMP  (internal_Species)

44. UDP-N-acetylglucosamine-N-acetylmuramyl-(pentapeptide)pyrophosphoryl-undecaprenol N-acetylglucosamine transferase (UAGPT3), EC 2.4.1.227
   UDP N acetyl D glucosamine + Undecaprenyl diphospho N acetylmuramoyl L alanyl D glutamyl meso 2 6 diaminopimeloyl D alanyl D alanine => H + Undecaprenyl diphospho N acetylmuramoyl N acetylglucosamine L ala D glu meso 2 6 diaminopimeloyl D ala D ala + UDP  (internal_Species)

45. Glucosamine-1-phosphate N-acetyltransferase (G1PACT), EC 2.3.1.157, 2.3.1.4
   Acetyl CoA + D Glucosamine 1 phosphate => N Acetyl D glucosamine 1 phosphate + Coenzyme A + H  (internal_Species)

46. UDP-N-acetylglucosamine diphosphorylase (UAGDP), EC 2.7.7.23
   N Acetyl D glucosamine 1 phosphate + H + UTP => Diphosphate + UDP N acetyl D glucosamine  (internal_Species)

47. UDP-N-acetylglucosamine 1-carboxyvinyltransferase (UAGCVT), EC 2.5.1.7
   Phosphoenolpyruvate + UDP N acetyl D glucosamine => Phosphate + UDP N acetyl 3 O 1 carboxyvinyl D glucosamine  (internal_Species)

48. UDP-N-acetylenolpyruvoylglucosamine reductase (UAPGR), EC 1.3.1.98
   H + Nicotinamide adenine dinucleotide phosphate reduced + UDP N acetyl 3 O 1 carboxyvinyl D glucosamine => Nicotinamide adenine dinucleotide phosphate + UDP N acetylmuramate  (internal_Species)

49. UDP-N-acetylmuramoyl-L-alanine synthetase (UAMAS), EC 6.3.2.8
   L Alanine + ATP + UDP N acetylmuramate => ADP + H + Phosphate + UDP N acetylmuramoyl L alanine  (internal_Species)

50. UDP-N-acetylmuramoyl-L-alanyl-D-glutamate synthetase (UAMAGS), EC 6.3.2.9
   ATP + D Glutamate + UDP N acetylmuramoyl L alanine => ADP + H + Phosphate + UDP N acetylmuramoyl L alanyl D glutamate  (internal_Species)

51. UDP-N-acetylmuramoyl-L-alanyl-D-glutamyl-meso-2,6-diaminopimelate synthetase (UAAGDS), EC 6.3.2.13
   meso 2 6 Diaminoheptanedioate + ATP + UDP N acetylmuramoyl L alanyl D glutamate => ADP + H + Phosphate + UDP N acetylmuramoyl L alanyl D gamma glutamyl meso 2 6 diaminopimelate  (internal_Species)

52. Glutamine-fructose-6-phosphate transaminase (GF6PTA), EC 2.6.1.16
   D Fructose 6 phosphate + L Glutamine => D Glucosamine 6 phosphate + L Glutamate  (internal_Species)

53. Phosphoglucosamine mutase (PGAMT), EC 5.4.2.10
   D Glucosamine 1 phosphate <=> D Glucosamine 6 phosphate  (internal_Species)

54. Glutamate racemase (GLUR), EC 5.1.1.3
   D Glutamate <=> L Glutamate  (internal_Species)

55. Undecaprenyl-diphosphatase (UDCPDP)
   H2O + Undecaprenyl diphosphate => H + Phosphate + Undecaprenyl phosphate  (internal_Species)